Arginine and proline metabolism in Escherichia coli 96 154
Subsystem of AGORA2 Escherichia coli 96 154, a genome-scale metabolic model of Escherichia coli 96 154, version 2.01. It holds 44 reactions and 66 genes.

1. 1-Pyrroline-4-hydroxy-2-carboxylate aminohydrolase (decyclizing), EC 3.5.4.22
   1-Pyrroline-4-hydroxy-2-carboxylate + H2O + H+ ⇌ 2,5-Dioxopentanoate + Ammonium  (cytosol)
   Genes: EC96154_RS05615

2. 5-deoxyadenosine nuclosidase
   5-Deoxyadenosine + H2O → 5-deoxyribose + Adenine  (cytosol)

3. Trans-aconitate methyltransferase, EC 2.1.1.144
   trans-Aconitate + S-Adenosyl-L-methionine → E-3-carboxy-2-pentenedioate 6-methyl ester + S-Adenosyl-L-homocysteine  (cytosol)
   Genes: WP_001286558.1 or EC96154_RS21690

4. S-Adenosyl-L-methionine:[myelin-basic-protein]-arginine N-omega methyltransferase
   S-Adenosyl-L-methionine + [Myeline basic protein] L-arginine ⇌ S-Adenosyl-L-homocysteine + H+ + [Myeline basic protein] N(omega)-methyl-L-arginine  (cytosol)
   Genes: WP_000096011.1

5. acetylornithine transaminase, EC 2.6.1.11
   N(2)-acetyl-L-ornithine + 2-Oxoglutarate ⇌ 2-acetamido-5-oxopentanoate + L-glutamate  (cytosol)
   Genes: 869683.4.2669_7.peg

6. glutamate 5-kinase, EC 2.7.2.11
   ATP + L-glutamate → ADP + L-Glutamate 5-phosphate  (cytosol)
   Genes: 869683.4.3443.peg

7. Glutamate-5-semialdehyde dehydrogenase, reversible, EC 1.2.1.41
   L-Glutamate 5-phosphate + H+ + NADPH ⇌ L-Glutamate 5-semialdehyde + NADP+ + phosphate  (cytosol)
   Genes: 869683.4.3444.peg

8. ornithine transacetylase, EC 2.3.1.35
   N(2)-acetyl-L-ornithine + L-glutamate ⇌ N-acetyl-L-glutamate(2-) + Ornithine  (cytosol)
   Genes: 869683.4.2668.peg

9. acetylglutamate kinase, EC 2.7.2.8
   N-acetyl-L-glutamate(2-) + ATP → N-acetyl-L-gamma-glutamyl phosphate(3-) + ADP  (cytosol)
   Genes: (EC96154_RS09985 or WP_001295507.1) or (EC96154_RS09985 or WP_001295507.1)

10. L-Arginine:glycine amidinotransferase
   4-Aminobutanoate + L-arginine ⇌ 4-Guanidinobutanoate + Ornithine  (cytosol)
   Genes: WP_000130182.1 or EC96154_RS17365 or WP_001003736.1 or EC96154_RS03465 or EC96154_RS10045 or EC96154_RS07510

11. 4-Guanidinobutanoate amidinohydrolase
   4-Guanidinobutanoate + H2O ⇌ 4-Aminobutanoate + Urea  (cytosol)
   Genes: WP_001299008.1 or EC96154_RS05970

12. Adenosylmethionine Decarboxylase, EC 4.1.1.50
   S-Adenosyl-L-methionine + H+ → S-Adenosylmethioninamine + CO2  (cytosol)
   Genes: EC96154_RS07000

13. allophanate hydrolase, EC 3.5.1.54
   Allophanate + H2O + 3 H+ → 2 CO2 + 2 Ammonium  (cytosol)
   Genes: EC96154_RS04055 and EC96154_RS04060

14. amidase, EC 3.5.1.4
   4-Guanidinobutanamide + H2O → 4-Guanidinobutanoate + Ammonium  (cytosol)
   Genes: EC96154_RS06380

15. amidase, EC 3.5.1.4
   H2O + 2-Phenylacetamide → Ammonium + phenylacetate  (cytosol)
   Genes: EC96154_RS06380

16. amidase, EC 3.5.1.4
   Acetamide + H2O → Acetate + Ammonium  (cytosol)
   Genes: EC96154_RS06380

17. amidase, EC 3.5.1.4
   Acrylamide + H2O → acrylate + Ammonium  (cytosol)
   Genes: EC96154_RS06380

18. arginine decarboxylase, EC 4.1.1.19
   L-arginine + H+ → agmatinium(2+) + CO2  (cytosol)
   Genes: EC96154_RS08875 or EC96154_RS15120 or (WP_001295380.1 or WP_000978647.1)

19. agmatinase, EC 3.5.3.11
   agmatinium(2+) + H2O → Putrescine + Urea  (cytosol)
   Genes: WP_000105566.1 or EC96154_RS15130

20. Spermidine:putrescine 4-aminobutyltransferase
   Putrescine + Spermidine ⇌ trimethylenediaminium + Homospermidine  (cytosol)
   Genes: WP_001295694.1 or EC96154_RS10085

21. Putrescine:putrescine 4-aminobutyltransferase (ammonia-forming)
   2 Putrescine ⇌ Homospermidine + Ammonium  (cytosol)
   Genes: EC96154_RS10085 or WP_001295694.1

22. Putrescine Transaminase, EC 2.6.1.29
   2-Oxoglutarate + Putrescine → 4-Aminobutanal + L-glutamate  (cytosol)
   Genes: EC96154_RS14370 or WP_001297164.1

23. Arginine racemase
   L-arginine ⇌ D-arginine  (cytosol)
   Genes: EC96154_RS17885 or EC96154_RS10570

24. Arginine succinyltransferase, EC 2.3.1.109
   L-arginine + Succinyl-CoA → CoA + H+ + N2-Succinyl-L-arginine  (cytosol)
   Genes: WP_000989414.1 or EC96154_RS20710

25. Succinylarginine dihydrolase, EC 2.6.1.69
   2 H2O + 2 H+ + N2-Succinyl-L-arginine → CO2 + 2 Ammonium + N2-Succinyl-L-ornithine  (cytosol)
   Genes: WP_000995007.1 or EC96154_RS20720

26. Succinylornithine transaminase, EC 2.6.1.81
   2-Oxoglutarate + N2-Succinyl-L-ornithine → L-glutamate + N2-Succinyl-L-glutamate 5-semialdehyde  (cytosol)
   Genes: EC96154_RS20705

27. Succinylglutamic semialdehyde dehydrogenase, EC 1.2.1.71
   H2O + NAD+ + N2-Succinyl-L-glutamate 5-semialdehyde → 2 H+ + NADH + N2-Succinyl-L-glutamate  (cytosol)
   Genes: EC96154_RS20715

28. Succinylglutamate desuccinylase, EC 3.5.1.96
   H2O + N2-Succinyl-L-glutamate → L-glutamate + Succinate  (cytosol)
   Genes: (WP_000368492.1 or EC96154_RS20725) or (WP_000368492.1 or EC96154_RS20725)

29. Carbamate kinase
   ATP + CO2 + Ammonium → ADP + Carbamoyl phosphate + 2 H+  (cytosol)
   Genes: WP_000661649.1 or EC96154_RS05095 or WP_000855386.1 or EC96154_RS06055

30. N-acetylornithine carbamoyltransferase, EC 2.1.3.9
   N(2)-acetyl-L-ornithine + Carbamoyl phosphate → N-Acetyl-L-citrulline + phosphate  (cytosol)
   Genes: WP_000098614.1 or EC96154_RS15140 or EC96154_RS17360 or WP_000087257.1

31. Creatinine iminohydrolase
   creatinine + H2O + H+ ⇌ N-Methylhydantoin + Ammonium  (cytosol)
   Genes: EC96154_RS22680 or WP_001176295.1

32. L-Erythro-4-Hydroxyglutamate:2-Oxoglutarate Aminotransferase, EC 2.6.1.1
   2-Oxoglutarate + erythro-4-hydroxy-L-glutamate(1-) → 4-hydroxy-2-oxoglutarate(2-) + L-glutamate  (cytosol)
   Genes: EC96154_RS02740 or WP_000462687.1

33. 2-dehydro-3-deoxy-phosphogluconate aldolase, EC 4.1.2.14
   4-hydroxy-2-oxoglutarate(2-) ⇌ glyoxylate + Pyruvate  (cytosol)
   Genes: (EC96154_RS20235 and EC96154_RS20235) or EC96154_RS20235

34. gamma-glutamyl-gamma aminobutyric acid dehydrogenase, EC 1.2.1.-
   gamma-glutamyl-gamma-butyraldehyde + H2O + NADP+ ⇌ gamma-glutamyl-gamma aminobutyric acid + 2 H+ + NADPH  (cytosol)
   Genes: EC96154_RS22560 or (EC96154_RS12680 or WP_001289165.1 or WP_000799956.1)

35. Gamma-glutamyl-gamma aminobutyric acid dehydrogenase, NAD, EC 1.2.1.-
   gamma-glutamyl-gamma-butyraldehyde + H2O + NAD+ ⇌ gamma-glutamyl-gamma aminobutyric acid + 2 H+ + NADH  (cytosol)
   Genes: EC96154_RS22560 or (EC96154_RS12680 or WP_001289165.1 or WP_000799956.1)

36. methylthioadenosine nucleosidase, EC 3.2.2.16
   5-Methylthioadenosine + H2O → 5-Methylthio-D-ribose + Adenine  (cytosol)
   Genes: EC96154_RS06805 and EC96154_RS06805

37. L-ProlineNADP+ 5-oxidoreductase, EC 1.5.1.2
   NADP+ + L-proline ⇌ 1-Pyrroline-5-carboxylate + 2 H+ + NADPH  (cytosol)
   Genes: WP_001295331.1 or EC96154_RS05750

38. L-ProlineNAD+ 5-Oxidoreductase, EC 1.5.1.2, 1.5.99.8
   NAD+ + L-proline → 1-Pyrroline-5-carboxylate + 2 H+ + NADH  (cytosol)
   Genes: WP_001295331.1 or EC96154_RS05750

39. Proline Dehydrogenase, EC 1.5.-.-, 1.5.99.8
   FAD + L-proline → 1-Pyrroline-5-carboxylate + FADH2 + H+  (cytosol)
   Genes: EC96154_RS02315

40. Proline dehydrogenase (trans-4-Hydroxy-L-proline), EC 1.5.99.8
   trans-4-hydroxy-L-proline + FAD ⇌ L-1-Pyrroline-3-hydroxy-5-carboxylate + FADH2 + H+  (cytosol)
   Genes: EC96154_RS02315

41. Glutathionylspermidine amidase, EC 3.5.1.78
   Glutathionylspermidine + H2O → Reduced glutathione + Spermidine  (cytosol)
   Genes: EC96154_RS14795

42. Glutathionylspermidine synthetase, EC 6.3.1.8
   ATP + Reduced glutathione + Spermidine → ADP + Glutathionylspermidine + H+ + phosphate  (cytosol)
   Genes: EC96154_RS14795

43. Spermidine acetyltransferase, EC 2.3.1.57
   Acetyl-CoA + Spermidine → N(1)-acetylspermidinium(2+) + CoA + H+  (cytosol)
   Genes: WP_001138581.1 or EC96154_RS21515

44. Spermidine acetyltransferase (N8), EC 2.3.1.57, 2.6.1.29
   Acetyl-CoA + Spermidine → CoA + H+ + N(8)-acetylspermidinium(2+)  (cytosol)
   Genes: EC96154_RS21515 or WP_001138581.1

Genes: EC96154_RS05615, WP_001299008.1, EC96154_RS05970, EC96154_RS09985, WP_001295507.1, WP_000098614.1, EC96154_RS15140, EC96154_RS17360, WP_000087257.1, WP_001286558.1, EC96154_RS21690, 869683.4.2669_7.peg, EC96154_RS07000, WP_000105566.1, EC96154_RS15130, EC96154_RS04055, EC96154_RS04060, EC96154_RS06380, WP_000130182.1, EC96154_RS17365, WP_001003736.1, EC96154_RS03465, EC96154_RS10045, EC96154_RS07510, EC96154_RS08875, EC96154_RS15120, WP_001295380.1, WP_000978647.1, EC96154_RS17885, EC96154_RS10570, WP_000989414.1, EC96154_RS20710, WP_000661649.1, EC96154_RS05095, WP_000855386.1, EC96154_RS06055, EC96154_RS22680, WP_001176295.1, EC96154_RS20235, EC96154_RS02740, WP_000462687.1, 869683.4.3444.peg, EC96154_RS22560, EC96154_RS12680, WP_001289165.1, WP_000799956.1, 869683.4.3443.peg, EC96154_RS14795, WP_000096011.1, EC96154_RS06805, 869683.4.2668.peg, WP_001295331.1, EC96154_RS05750, EC96154_RS02315, WP_001295694.1, EC96154_RS10085, EC96154_RS14370, WP_001297164.1, WP_000995007.1, EC96154_RS20720, WP_000368492.1, EC96154_RS20725, EC96154_RS20715, EC96154_RS20705, WP_001138581.1, EC96154_RS21515